Nostoc-punctiforme (paromita98/RECONSTRUCTION-OF-GENOME-SCALE-METABOLIC-MODEL): palmitoleate biosynthesis III (cyanobacteria)
Organism: Nostoc punctiforme
17 reactions and 1 gene.

1. Acyl-CoA:2-acyl-sn-glycerol-3-phosphate O-acyltransferase, EC 2.3.1.51
   Acyl-CoA + 2-Acyl-sn-glycerol 3-phosphate => H+ + CoA + 1,2-diacyl-sn-glycerol 3-phosphate  (cytosol)
   Genes: NC_010628_1_4930731_4930063

2. 1-tetradecanoyl-sn-glycerol 3-phosphate O-acyltransferase (n-C12:0), EC 2.3.1.51
   H+ + Dodecanoyl-ACP + 1-dodecanoyl-sn-glycerol 3-phosphate => ACP + 1,2-didodecanoyl-sn-glycerol 3-phosphate  (cytosol)
   Genes: NC_010628_1_4930731_4930063

3. 1-tetradecanoyl-sn-glycerol 3-phosphate O-acyltransferase (n-C14:0), EC 2.3.1.51
   H+ + Myristoyl-ACP + 1-tetradecanoyl-sn-glycerol 3-phosphate <=> ACP + 1,2-ditetradecanoyl-sn-glycerol 3-phosphate  (cytosol)
   Genes: NC_010628_1_4930731_4930063

4. 1-tetradec-7-enoyl-sn-glycerol 3-phosphate O-acyltransferase (n-C14:1), EC 2.3.1.51
   Tetradecenoyl-ACP + 1-tetradec-7-enoyl-sn-glycerol 3-phosphate => ACP + 1,2-ditetradec-7-enoyl-sn-glycerol 3-phosphate  (cytosol)
   Genes: NC_010628_1_4930731_4930063

5. 1-hexadecanoyl-sn-glycerol 3-phosphate O-acyltransferase (n-C16:0), EC 2.3.1.51
   Palmitoyl-ACP + 1-hexadecanoyl-sn-glycerol 3-phosphate => ACP + 1,2-dihexadecanoyl-sn-glycerol 3-phosphate  (cytosol)
   Genes: NC_010628_1_4930731_4930063

6. 1-hexadec-7-enoyl-sn-glycerol 3-phosphate O-acyltransferase (n-C16:1), EC 2.3.1.51
   Hexadecenoyl-ACP + 1-hexadec-9-enoyl-sn-glycerol 3-phosphate => ACP + 1,2-dihexadec-9-enoyl-sn-glycerol 3-phosphate  (cytosol)
   Genes: NC_010628_1_4930731_4930063

7. 1-octadecanoyl-sn-glycerol 3-phosphate O-acyltransferase (n-C18:0), EC 2.3.1.51
   H+ + Octadecanoyl-ACP + 1-octadecanoyl-sn-glycerol 3-phosphate => ACP + 1,2-dioctadecanoyl-sn-glycerol 3-phosphate  (cytosol)
   Genes: NC_010628_1_4930731_4930063

8. 1-octadec-7-enoyl-sn-glycerol 3-phosphate O-acyltransferase (n-C18:1), EC 2.3.1.51
   Octadecenoyl-ACP + 1-octadec-11-enoyl-sn-glycerol 3-phosphate => ACP + 1,2-dioctadec-11-enoyl-sn-glycerol 3-phosphate  (cytosol)
   Genes: NC_010628_1_4930731_4930063

9. palmitoyl-1-acylglycerol-3-phosphate O-acyltransferase, EC 2.3.1.51
   Palmitoyl-CoA + 1-hexadecanoyl-sn-glycerol 3-phosphate => CoA + 1,2-dihexadecanoyl-sn-glycerol 3-phosphate  (cytosol)
   Genes: NC_010628_1_4930731_4930063

10. myristoyl-1-acylglycerol-3-phosphate O-acyltransferase, EC 2.3.1.51
   H+ + Myristoyl-CoA + 1-tetradecanoyl-sn-glycerol 3-phosphate => CoA + 1,2-ditetradecanoyl-sn-glycerol 3-phosphate  (cytosol)
   Genes: NC_010628_1_4930731_4930063

11. stearoyl-1-acylglycerol-3-phosphate O-acyltransferase, EC 2.3.1.51
   H+ + strcoa + 1-octadecanoyl-sn-glycerol 3-phosphate => CoA + 1,2-dioctadecanoyl-sn-glycerol 3-phosphate  (cytosol)
   Genes: NC_010628_1_4930731_4930063

12. isoheptadecanoyl-1-acylglycerol-3-phosphate O-acyltransferase, EC 2.3.1.51
   fa11coa + 1-isoheptadecanoyl-sn-glycerol 3-phosphate => H+ + CoA + 1,2-diisoheptadecanoyl-sn-glycerol 3-phosphate  (cytosol)
   Genes: NC_010628_1_4930731_4930063

13. anteisoheptadecanoyl-1-acylglycerol-3-phosphate O-acyltransferase, EC 2.3.1.51
   fa12coa + 1-anteisoheptadecanoyl-sn-glycerol 3-phosphate => H+ + CoA + 1,2-dianteisoheptadecanoyl-sn-glycerol 3-phosphate  (cytosol)
   Genes: NC_010628_1_4930731_4930063

14. isotetradecanoyl-1-acylglycerol-3-phosphate O-acyltransferase, EC 2.3.1.51
   fa1coa + 1-isotetradecanoyl-sn-glycerol 3-phosphate => H+ + CoA + 1,2-diisotetradecanoyl-sn-glycerol 3-phosphate  (cytosol)
   Genes: NC_010628_1_4930731_4930063

15. isopentadecanoyl-1-acylglycerol-3-phosphate O-acyltransferase, EC 2.3.1.51
   fa3coa + 1-isopentadecanoyl-sn-glycerol 3-phosphate => H+ + CoA + 1,2-diisopentadecanoyl-sn-glycerol 3-phosphate  (cytosol)
   Genes: NC_010628_1_4930731_4930063

16. anteisopentadecanoyl-1-acylglycerol-3-phosphate O-acyltransferase, EC 2.3.1.51
   fa4coa + 1-anteisopentadecanoyl-sn-glycerol 3-phosphate => H+ + CoA + 1,2-dianteisopentadecanoyl-sn-glycerol 3-phosphate  (cytosol)
   Genes: NC_010628_1_4930731_4930063

17. isohexadecanoyl-1-acylglycerol-3-phosphate O-acyltransferase, EC 2.3.1.51
   fa6coa + 1-isohexadecanoyl-sn-glycerol 3-phosphate => H+ + CoA + 1,2-diisohexadecanoyl-sn-glycerol 3-phosphate  (cytosol)
   Genes: NC_010628_1_4930731_4930063